C5-Branched dibasic acid metabolism in Paludibacter propionicigenes (strain DSM 17365 / JCM 13257 / WB4)
Subsystem of Path2Models BMID000000140296, a genome-scale metabolic model of Paludibacter propionicigenes (strain DSM 17365 / JCM 13257 / WB4). It holds 5 reactions and 9 genes.
The model assigns no subsystems; reactions are grouped by the KEGG pathway of their KEGG reaction, so a group may be only a fragment of its pathway. Arrows are two-way because the pipeline did not curate directions.

- H2O + citraconate(2-) ⇌ D-erythro-3-methylmalate(2-) in the intracellular. R03898 (EC 4.2.1.35), encoded by Palpr_0053 or Palpr_0055.
- NADH(2-) + CO(2) + 2-oxobutanoate ⇌ D-erythro-3-methylmalate(2-) + NAD(+) in the intracellular. (2R,3S)-3-methylmalate:NAD+ oxidoreductase (EC 1.1.1.85, 1.1.1.n5), encoded by Palpr_0058.
- H2O + citraconate(2-) ⇌ D-citramalate(2-) in the intracellular. (R)-2-Methylmalate hydro-lyase (EC 4.2.1.35), encoded by Palpr_0053 or Palpr_0055.
- H(+) + 2 pyruvate ⇌ CO(2) + 2-acetyllactate in the intracellular. pyruvate:pyruvate acetaldehydetransferase (decarboxylating) (EC 2.2.1.6, 4.1.3.18), encoded by Palpr_0137 or Palpr_0138 or MetaCyc_GHIQ_141_MONOMER or MetaCyc_GHIQ_142_MONOMER.
- CoA + itaconate(2-) + ATP ⇌ itaconyl-CoA(5-) + ADP + phosphate in the intracellular. Itaconate:CoA ligase (ADP-forming) (EC 6.2.1.5), encoded by Palpr_1414 or Palpr_1415.

Genes: Palpr_0053, Palpr_0055, Palpr_0058, Palpr_0137, Palpr_0138, MetaCyc_GHIQ_141_MONOMER, MetaCyc_GHIQ_142_MONOMER, Palpr_1414, Palpr_1415